A KEGG organism pathway
Organism: Streptomyces sp. BRB040 (Prokaryotes > Bacteria > Actinomycetota > Streptomyces)
Derived from the reference map by orthology, which does not show that the pathway is active here.
Only part of this genome's gene assignments is listed here.

[Reaction sequence 1 (genes listed for only part of it)]
1. Chorismate => 3-[(1-Carboxyvinyl)oxy]benzoate. Reaction R10666.
2. 3-[(1-Carboxyvinyl)oxy]benzoate => 6-Amino-6-deoxyfutalosine. S-Adenosyl-L-methionine + 3-[(1-Carboxyvinyl)oxy]benzoate + H2O <=> 6-Amino-6-deoxyfutalosine + L-Methionine + HCO3- (R10667, EC 2.5.1.120). Catalysed by aminodeoxyfutalosine synthase: mqnE (ABDE16_15840).
3. 6-Amino-6-deoxyfutalosine => Futalosine. Reaction R10695.
4. Futalosine => Dehypoxanthine futalosine. Futalosine + H2O <=> Dehypoxanthine futalosine + Hypoxanthine (R08587, EC 3.2.2.26). Catalysed by futalosine hydrolase: ABDE16_20325.
5. Dehypoxanthine futalosine => Cyclic dehypoxanthine futalosine. Dehypoxanthine futalosine + S-Adenosyl-L-methionine <=> Cyclic dehypoxanthine futalosine + 5'-Deoxyadenosine + L-Methionine (R08588, EC 1.21.98.1). Catalysed by cyclic dehypoxanthinyl futalosine synthase: mqnC (ABDE16_15590).
6. Cyclic dehypoxanthine futalosine => 1,4-Dihydroxy-6-naphthoate. Reaction R08589.

[Further reactions]
- 4-Hydroxybenzoate + all-trans-Polyprenyl diphosphate => 4-Hydroxy-3-polyprenylbenzoate. all-trans-Polyprenyl diphosphate + 4-Hydroxybenzoate <=> 4-Hydroxy-3-polyprenylbenzoate + Diphosphate (R05000, EC 2.5.1.39). Catalysed by 4-hydroxybenzoate polyprenyltransferase: mqnP (ABDE16_15855).
- 2-Methoxy-6-all-trans-polyprenyl-1,4-benzoquinol => 5-Methoxy-2-methyl-3-(all-trans-polyprenyl)benzene-1,4-diol. S-Adenosyl-L-methionine + 2-Methoxy-6-all-trans-polyprenyl-1,4-benzoquinol <=> S-Adenosyl-L-homocysteine + 5-Methoxy-2-methyl-3-(all-trans-polyprenyl)benzene-1,4-diol (R09737, EC 2.1.1.201). Catalysed by demethylmenaquinone methyltransferase / 2-methoxy-6-polyprenyl-1,4-benzoquinol methylase: ABDE16_15580.
- Demethylmenaquinol => Menaquinol. Demethylmenaquinol + S-Adenosyl-L-methionine <=> Menaquinol + S-Adenosyl-L-homocysteine (R09736, EC 2.1.1.163). Catalysed by demethylmenaquinone methyltransferase / 2-methoxy-6-polyprenyl-1,4-benzoquinol methylase: ABDE16_15580.
- 2-Polyprenyl-6-methoxy-1,4-benzoquinone + S-Adenosyl-L-methionine <=> 2-Polyprenyl-3-methyl-6-methoxy-1,4-benzoquinone + S-Adenosyl-L-homocysteine (R08774). Catalysed by demethylmenaquinone methyltransferase / 2-methoxy-6-polyprenyl-1,4-benzoquinol methylase: ABDE16_15580.

This pathway is Ubiquinone and other terpenoid-quinone biosynthesis - Streptomyces sp. BRB040.
KEGG pathway stbr00130
Class: Metabolism > Metabolism of cofactors and vitamins
